Folate Metabolism in Bacillus subtilis subsp. subtilis str. 168
Subsystem of cl2-2a_transposed_filled_constrained (YahyaFarooqi/AntiGEM), a genome-scale metabolic model of Bacillus subtilis subsp. subtilis str. 168. It holds 8 reactions and 10 genes.
The model file names no subsystems; reactions are grouped by the subsystem or pathway that their identifiers have in BiGG, VMH, KEGG or MetaCyc, so a group may be only a fragment of its pathway.

- 2-Amino-4-hydroxy-6-(erythro-1,2,3-trihydroxypropyl)dihydropteridine triphosphate + 3 H2O -> Dihydroneopterin + 2 H+ + 3 Phosphate in the cytosol. Alkaline phosphatase  Dihydroneopterin (EC 3.1.3.1), encoded by phoA or phoB.
- Glycolaldehyde + H2O + Nicotinamide adenine dinucleotide -> Glycolate + 2 H+ + Nicotinamide adenine dinucleotide - reduced in the cytosol. Glycolaldehyde dehydrogenase (EC 1.2.1.21), encoded by aldY or aldX or dhaS.
- 2 Amino 4 hydroxy 6 hydroxymethyl 7 8 dihydropteridine + ATP -> 2 Amino 4 hydroxy 6 hydroxymethyl 7 8 dihydropteridine diphosphate + AMP + H+ in the cytosol. 2-amino-4-hydroxy-6-hydroxymethyldihydropteridine diphosphokinase, encoded by folK.
- 2 Amino 4 hydroxy 6 hydroxymethyl 7 8 dihydropteridine diphosphate + 4-Aminobenzoate -> Dihydropteroate + Diphosphate in the cytosol. Dihydropteroate synthase (EC 2.5.1.15), encoded by folP.
- 5,10-Methylenetetrahydrofolate + Nicotinamide adenine dinucleotide phosphate -> 5,10-Methenyltetrahydrofolate + Nicotinamide adenine dinucleotide phosphate - reduced in the cytosol. Methylenetetrahydrofolate dehydrogenase (NADP) (EC 1.5.1.5), encoded by folD.
- H2O + 5,10-Methenyltetrahydrofolate -> 10-Formyltetrahydrofolate + H+ in the cytosol. Methenyltetrahydrofolate cyclohydrolase (EC 3.5.4.9, 1.5.1.15), encoded by folD.
- 10-Formyltetrahydrofolate + H2O -> Formate + H+ + 5,6,7,8-Tetrahydrofolate in the cytosol. Formyltetrahydrofolate deformylase (EC 3.5.1.10), encoded by purU.
- 2 H+ + 5,10-Methylenetetrahydrofolate + Nicotinamide adenine dinucleotide phosphate - reduced -> 5-Methyltetrahydrofolate + Nicotinamide adenine dinucleotide phosphate in the cytosol. 5 10 methylenetetrahydrofolatereductase  NADPH (EC 1.5.1.20), encoded by samT.

Genes: folP, phoA, phoB, aldY, aldX, dhaS, purU, folK, folD, samT